Cardiolipin Biosynthesis CL(14:0/16:0/18:1(11Z)/20:0) (SMP0008164, PW009022)

Organism: Saccharomyces cerevisiae
Category: Metabolic

Reactions and transport:
1. Hydrogen Ion + Glycerone phosphate + NADPH => NADP + Glycerol 3-phosphate
2. (2E)-Hexadecenoyl-CoA + Glycerol 3-phosphate => Coenzyme A + 1-palmitoylglycerol 3-phosphate; catalyst: Glycerol-3-phosphate O-acyltransferase (GPT2, SCT1)
3. Palmityl-CoA + 1-palmitoylglycerol 3-phosphate => Coenzyme A + PA(14:0/16:0); catalyst: oleoyl-CoA: lysophosphatidate acyltransferase (LOA1, ALE1, TGL4, SLC1, TGL5)
4. Transport: PA(14:0/16:0) [Mitochondrial Outer Membrane] => PA(14:0/16:0) [Inner Membrane]; transporter: Ups1/Mdm35p heterodimer (UPS1, MDM35)
5. Transport: PA(14:0/16:0) [Endoplasmic Reticulum] => PA(14:0/16:0) [Mitochondrial Outer Membrane]; transporter: ERMES COMPLEX (MMM1, MDM12, MDM10, MDM34)
6. Cytidine triphosphate + Hydrogen Ion + PA(14:0/16:0) => CDP-DG(14:0/16:0) + Pyrophosphate; catalyst: Phosphatidate cytidylyltransferase (CDS1, TAM41); EC 2.7.7.41
7. CDP-DG(14:0/16:0) + Glycerol 3-phosphate => PGP(14:0/16:0) + Cytidine monophosphate + Hydrogen Ion; catalyst: CDP-diacylglycerol--glycerol-3-phosphate 3-phosphatidyltransferase (PGS1); EC 2.7.8.5
8. PGP(14:0/16:0) + Water => PG(14:0/16:0) + Phosphate; catalyst: Phosphatidylglycerophosphatase GEP4, mitochondrial (GEP4); EC 3.1.3.27
9. PG(14:0/16:0) + CDP-DG(18:1(11Z)/20:0) => Cytidine monophosphate + Hydrogen Ion + CL(14:0/16:0/18:1(11Z)/20:0); catalyst: Cardiolipin synthase (CMP-forming) (CRD1); EC 2.7.8.41
10. CL(14:0/16:0/18:1(11Z)/20:0) => CL(14:0/16:0/18:1(11Z)/20:0) (the change is not specified)
11. CL(14:0/16:0/18:1(11Z)/20:0) => 1-MLCL(0:0/16:0/16:0/16:0); catalyst: lipase Cldp1 (CENPK1137D_3078)
12. 1-MLCL(0:0/16:0/16:0/16:0) => 2-MLCL(16:0/16:0/16:0/0:0)
13. 2-MLCL(16:0/16:0/16:0/0:0) => 2-MLCL(16:0/16:0/16:0/0:0) (the change is not specified)
14. 2-MLCL(16:0/16:0/16:0/0:0) => CL(14:0/16:0/18:1(11Z)/20:0); catalyst: transacylase Taz1p (CENPK1137D_1833)

Proteins:
Glycerol-3-phosphate O-acyltransferase 2 (GPT2, P36148); Glycerol-3-phosphate O-acyltransferase 1 (SCT1, P32784); acyl-CoA:lyso-phospholipid acyltransferase (ALE1, Q08548); Probable 1-acyl-sn-glycerol-3-phosphate acyltransferase (SLC1, P33333); Lipase 4 (TGL4, P36165); Lysophosphatidic acid:oleoyl-CoA acyltransferase 1 (LOA1, Q06508); Lipase 5 (TGL5, Q12043); CDP-diacylglycerol--glycerol-3-phosphate 3-phosphatidyltransferase (PGS1, P25578); Phosphatidate cytidylyltransferase, mitochondrial (TAM41, P53230); Phosphatidylglycerophosphatase GEP4, mitochondrial (GEP4, P38812); Protein UPS1, mitochondrial (UPS1, Q05776); Mitochondrial distribution and morphology protein 34 (MDM34, P53083); Phosphatidate cytidylyltransferase (CDS1, P38221); Mitochondrial distribution and morphology protein 35 (MDM35, O60200); Maintenance of mitochondrial morphology protein 1 (MMM1, P41800); Mitochondrial distribution and morphology protein 10 (MDM10, P18409); Mitochondrial distribution and morphology protein 12 (MDM12, Q92328); Cardiolipin synthase (CMP-forming) (CRD1, Q07560); lipase Cldp1 (CENPK1137D_3078, N1P9W4); transacylase Taz1p (CENPK1137D_1833, N1NWI7)

Metabolites:
(2E)-Hexadecenoyl-CoA; 1-MLCL(0:0/16:0/16:0/16:0); 1-palmitoylglycerol 3-phosphate; 2-MLCL(16:0/16:0/16:0/0:0); CDP-DG(14:0/16:0); CDP-DG(18:1(11Z)/20:0); CL(14:0/16:0/18:1(11Z)/20:0); Coenzyme A; Cytidine monophosphate; Cytidine triphosphate; Glycerol 3-phosphate; Glycerone phosphate; Hydrogen Ion; NADP; NADPH; PA(14:0/16:0); PG(14:0/16:0); PGP(14:0/16:0); Palmityl-CoA; Phosphate; Pyrophosphate; Water

Description:
The biosynthesis of cardiolipin (CL) begins in the endoplasmic reticulum. Glycerone phosphate interacts with an NADPH resulting in the release of NADP and glycerol 3-phosphate. Glycerol 3-phosphate reacts with glycerol-3-phosphate O-acyltransferase resulting in the release of 1-acyl-sn-glycerol 3-phosphate (lysophosphatidic acid or LysoPA). The resulting compound reacts with an acyl-CoA via lysophosphatidate acyltransferase, resulting in the release of a phosphatidic acid (PA or 1,2-diacyl-sn-glycerol 3-phosphate). Phosphatidic acid is transported to the mitochondrial outer membrane. Once in, it gets transported into the mitochondrial inner membrane. The phosphatidic acid reacts with cytidine triphosphate through a phosphatidate cytidyltransferase resulting in the release of a CDP-diacylglycerol (CDP-DG). The resulting compound reacts with a glycerol 3-phosphate through a CDP-diacylglycerol-glycerol-3-phosphate 3-phosphatidyltransferase resulting in the release of cytidine monophosphate and phosphatidylglycerophosphate (PGP). PGP reacts with phosphatidylglycerophosphatase GEP4 resulting in the release of phosphatidylglycerol (PG). PG reacts with a CDP-DG through a cardiolipin synthase resulting in the release of CL and cytidine monophosphate. Cardiolipin remodelling begins with the removal of an acyl chain to form 1-monolysocardiolipin (1-MLCL) via the lipase Cld1p. This is followed by the enzyme Taz1p transferring an acyl chain from a phospholipid (e.g. phosphatidylcholine) to reform cardiolipin.